One subsystem of Psychrobacter_cryohalolentis_S28_bc23__testmultiplegenomes.RAST.fbamodel (TheMEMOLab/SalmonMicrobialGenomeAtlas_SMGA), a genome-scale metabolic model of Psychrobacter cryohalolentis: 6 reactions and 8 genes.
The model file names no subsystems; reactions are grouped by the subsystem or pathway that their identifiers have in BiGG, VMH, KEGG or MetaCyc, so a group may be only a fragment of its pathway.

reaction | equation | compartment | EC | gene rule | PMID
gamma-L-Glutamyl-L-cysteine:glycine ligase (ADP-forming) | ATP + Glycine + gamma-Glutamylcysteine => ADP + Phosphate + GSH + H+ | cytosol_0 | 6.3.2.3 | Psychrobacter_cryohalolentis_S28_bc23__testmultiplegenomes.RAST.CDS.2202 | -
Glutathione:hydrogen-peroxide oxidoreductase | H2O2 + 2 GSH => 2 H2O + Oxidized glutathione | cytosol_0 | 1.11.1.9 | Psychrobacter_cryohalolentis_S28_bc23__testmultiplegenomes.RAST.CDS.761 | -
glutathione gamma glutamylaminopeptidase | H2O + GSH <=> L-Glutamate + Cys-Gly | cytosol_0 | 2.3.2.2, 3.4.19.13 | Psychrobacter_cryohalolentis_S28_bc23__testmultiplegenomes.RAST.CDS.1342 | -
L-Glutamate:L-cysteine gamma-ligase (ADP-forming) | ATP + L-Glutamate + L-Cysteine => ADP + Phosphate + H+ + gamma-Glutamylcysteine | cytosol_0 | 6.3.2.2 | Psychrobacter_cryohalolentis_S28_bc23__testmultiplegenomes.RAST.CDS.44 | -
L cysteinylglycine dipeptidase | H2O + Cys-Gly <=> Glycine + L-Cysteine | cytosol_0 | 3.4.11.1, 3.4.11.2, 3.4.11.23 | Psychrobacter_cryohalolentis_S28_bc23__testmultiplegenomes.RAST.CDS.484 or Psychrobacter_cryohalolentis_S28_bc23__testmultiplegenomes.RAST.CDS.1633 or Psychrobacter_cryohalolentis_S28_bc23__testmultiplegenomes.RAST.CDS.52 | -
glutathione:NADP+ oxidoreductase | NADP + 2 GSH => NADPH + H+ + Oxidized glutathione | cytosol_0 | 1.6.4.2, 1.8.1.7 | Psychrobacter_cryohalolentis_S28_bc23__testmultiplegenomes.RAST.CDS.2132 | -

Subsystem: Glutathione metabolism